A KEGG organism pathway
Organism: Dysgonomonas sp. HDW5B (Prokaryotes > Bacteria > Bacteroidota > Dysgonomonas)
Projected from a reference pathway through KEGG orthologs, so not all of it need apply to this organism.
Only part of this genome's gene assignments is listed here.

Genes
ligA (G7051_02525): NAD-dependent DNA ligase LigA [K01972; EC 6.5.1.2]
polA (G7051_07155): DNA polymerase I [K02335; EC 2.7.7.7]
G7051_03440: UvrD-helicase domain-containing protein [K03657; EC 5.6.2.4]
uvrA (G7051_01130): excinuclease ABC subunit A [K03701]
uvrA (G7051_08170): excinuclease ABC subunit A [K03701]
uvrB (G7051_06030): excinuclease ABC subunit B [K03702]
uvrC (G7051_07190): excinuclease ABC subunit C [K03703]
mfd (G7051_15380): transcription-repair coupling factor [K03723; EC 5.6.2.4]

Name of this pathway: Nucleotide excision repair - Dysgonomonas sp. HDW5B
KEGG pathway dyh03420
Class: Genetic Information Processing > Replication and repair

Nucleotide excision repair (NER) is a mechanism to recognize and repair bulky DNA damage caused by compounds, environmental carcinogens, and exposure to UV-light. In humans hereditary defects in the NER pathway are linked to at least three diseases: xeroderma pigmentosum (XP), Cockayne syndrome (CS), and trichothiodystrophy (TTD). The repair of damaged DNA involves at least 30 polypeptides within two different sub-pathways of NER known as transcription-coupled repair (TCR-NER) and global genome repair (GGR-NER). TCR refers to the expedited repair of lesions located in the actively transcribed strand of genes by RNA polymerase II (RNAP II). In GGR-NER the first step of damage recognition involves XPC-hHR23B complex together with XPE complex (in prokaryotes, uvrAB complex). The following steps of GGR-NER and TCR-NER are similar.
